1196178.3 (emmamglass/PATHGENN): Folate biosynthesis
Organism: Listeria monocytogenes serotype 1/2a str. 98-2035
14 reactions and 11 genes.
The model file names no subsystems; reactions are grouped by the subsystem or pathway that their identifiers have in BiGG, VMH, KEGG or MetaCyc, so a group may be only a fragment of its pathway.
Gene identifiers with a prefix, such as fmo:C4N19_01830, appear to be sequence matches in KEGG and can belong to other species.

reaction | equation | compartment | EC | gene rule | PMID
Gtp 8,9-Hydrolase | H2O + GTP → Formamidopyrimidine nucleoside triphosphate + H+ | cytosol | 3.5.4.16 | fmo:C4N19_01830 or lmo:lmo1933 | -
Formamidopyrimidine Nucleoside Triphosphate Amidohydrolase | H2O + Formamidopyrimidine nucleoside triphosphate ⇌ 2,5-Diaminopyrimidine nucleoside triphosphate + Formate + H+ | cytosol | 3.5.4.16 | fmo:C4N19_01830 or lmo:lmo1933 | -
2,5-Diaminopyrimidine Nucleoside Triphosphate Mutase | 2,5-Diaminopyrimidine nucleoside triphosphate ⇌ 2,5-Diamino-6-(5'-triphosphoryl-3',4'-trihydroxy-2'-oxopentyl)- amino-4-oxopyrimidine | cytosol | 3.5.4.16 | fmo:C4N19_01830 or lmo:lmo1933 | -
2-Amino-4-Hydroxy-6-(Erythro-1,2,3-Trihydroxypropyl) Dihydropteridine Triphosphate Hydrolase | 2,5-Diamino-6-(5'-triphosphoryl-3',4'-trihydroxy-2'-oxopentyl)- amino-4-oxopyrimidine → 7,8-Dihydroneopterin 3'-triphosphate + H2O | cytosol | 3.5.4.16 | fmo:C4N19_01830 or lmo:lmo1933 | -
2-Amino-4-Hydroxy-6-(Erythro-1,2,3-Trihydroxypropyl) Dihydropteridine Triphosphate Phosphohydrolase (Alkaline Optimum) | 3 H2O + 7,8-Dihydroneopterin 3'-triphosphate → Dihydroneopterin + 3 Phosphate + 2 H+ | cytosol | 3.1.3.1 | llm:llmg_1854 | -
Dihydroneopterin Aldolase | Dihydroneopterin ⇌ Glycolaldehyde + 6-hydroxymethyl dihydropterin | cytosol | 4.1.2.25 | lmo:lmo0225 | -
2-Amino-4-hydroxy-6-hydroxymethyl-7,8-dihydropteridine:4- | 6-hydroxymethyl dihydropterin + ABEE ⇌ H2O + Dihydropteroate | cytosol | 2.5.1.15 | lmn:LM5578_2793 | -
7,8-dihydrofolate synthetase | ATP + L-Glutamate + Dihydropteroate → ADP + Phosphate + H+ + Dihydrofolate | cytosol | 6.3.2.12, 6.3.2.17 | lmn:LM5578_1697 | -
2-amino-4-hydroxy-6-hydroxymethyldihydropteridine diphosphokinase | ATP + 6-hydroxymethyl dihydropterin ⇌ AMP + 2 H+ + 2-Amino-4-hydroxy-6-hydroxymethyl-7-8-dihydropteridinediphosphate | cytosol | 2.7.6.3 | lmo:lmo0226 | -
(2-amino-4-hydroxy-7,8-dihydropteridin-6-yl)methyl-diphosphate:4-aminobenzoate 2-amino-4-hydroxydihydropteridine-6-methenyltransferase | ABEE + 2-Amino-4-hydroxy-6-hydroxymethyl-7-8-dihydropteridinediphosphate → Dihydropteroate + PPi | cytosol | 2.5.1.15 | lmn:LM5578_2793 | -
Dihydroneopterin triphosphate pyrophosphatase | H2O + 7,8-Dihydroneopterin 3'-triphosphate → Dihydroneopterin phosphate + PPi + H+ | cytosol | 3.6.1.-, 3.6.1.67 | nit:NAL212_2038 | -
Aminodeoxychorismate Synthase | L-Glutamine + Chorismate ⇌ ADC + L-Glutamate | cytosol | 2.6.1.85 | hco:LOKO_02855 or lmn:LM5578_0109 | -
Aminodeoxychorismate Lyase | ADC → Pyruvate + H+ + ABEE | cytosol | 4.1.3.38 | lmn:LM5578_0109 | -
Molybdenum Cofactor Biosynthesis Protein 1 | H2O + GTP → 8-amino-2,12,12-trihydroxy-4,4a,5a,6,9,10,11,11a,12,12a-decahydro-[1,3,2]dioxaphosphinino[4',5':5,6]pyrano[3,2-g]pteridine 2-oxide + PPi + H+ | cytosol | 4.1.99.18 | lmo:lmo1047 | -

Genes: fmo:C4N19_01830, lmo:lmo1933, llm:llmg_1854, hco:LOKO_02855, lmn:LM5578_0109, lmn:LM5578_2793, lmn:LM5578_1697, lmo:lmo0225, nit:NAL212_2038, lmo:lmo1047, lmo:lmo0226